Cardiolipin Biosynthesis CL(i-13:0/i-18:0/a-17:0/i-13:0) (SMP0058901, PW059834)

Organism: Homo sapiens
Category: Disease

Description:
Cardiolipin (CL) is an important component of the inner mitochondrial membrane where it constitutes about 20% of the total lipid composition. It is essential for the optimal function of numerous enzymes that are involved in mitochondrial energy metabolism. (Wikipedia) Cardiolipin biosynthesis occurs mainly in the mitochondria, but there also exists an alternative synthesis route for CDP-diacylglycerol that takes place in the endoplasmic reticulum. This second route may supplement this pathway. All membrane-localized enzymes are coloured dark green in the image. First, dihydroxyacetone phosphate (or glycerone phosphate) from glycolysis is used by the cytosolic enzyme glycerol-3-phosphate dehydrogenase [NAD(+)] to synthesize sn-glycerol 3-phosphate. Second, the mitochondrial outer membrane enzyme glycerol-3-phosphate acyltransferase esterifies an acyl-group to the sn-1 position of sn-glycerol 3-phosphate to form 1-acyl-sn-glycerol 3-phosphate (lysophosphatidic acid or LPA). Third, the enzyme 1-acyl-sn-glycerol-3-phosphate acyltransferase converts LPA into phosphatidic acid (PA or 1,2-diacyl-sn-glycerol 3-phosphate) by esterifying an acyl-group to the sn-2 position of the glycerol backbone. PA is then transferred to the inner mitochondrial membrane to continue cardiolipin synthesis. Fourth, magnesium-dependent phosphatidate cytidylyltransferase catalyzes the conversion of PA into CDP-diacylglycerol. Fifth, CDP-diacylglycerol--glycerol-3-phosphate 3-phosphatidyltransferase synthesizes phosphatidylglycerophosphate (PGP). Sixth, phosphatidylglycerophosphatase and protein-tyrosine phosphatase dephosphorylates PGP to form phosphatidylglycerol (PG). Last, cardiolipin synthase catalyzes the synthesis of cardiolipin by transferring a phosphatidyl group from a second CDP-diacylglycerol to PG. It requires a divalent metal cation cofactor. Newly synthesized cardiolipins undergo remodeling, a process carried out by the enzyme tafazzin. A mutated tafazzin gene disrupts this post-synthetic remodeling and causes Barth syndrome (BTHS), an X-linked human disease (PMID: 16973164). BTHS patients seem to lack acyl specificity and consequently, many potential cardiolipin species can exist (PMID: 16226238).

Reactions:
1. NADH + Dihydroxyacetone phosphate + Hydrogen Ion => NAD + Glycerol 3-phosphate; enzyme: Glycerol-3-phosphate dehydrogenase [NAD(+)], cytoplasmic (GPD1)
2. Isotridecanoyl-CoA + Glycerol 3-phosphate => Coenzyme A + LPA(i-13:0/0:0); enzyme: Glycerol-3-phosphate acyltransferase 1, mitochondrial (GPAM)
3. LPA(i-13:0/0:0) + Isooctadecanoyl-CoA => Coenzyme A + PA(i-13:0/i-18:0); enzyme: 1-acyl-sn-glycerol-3-phosphate acyltransferase epsilon (AGPAT5)
4. Cytidine triphosphate + PA(i-13:0/i-18:0) => CDP-DG(i-13:0/i-18:0) + Pyrophosphate; enzyme: Phosphatidate cytidylyltransferase 2 (CDS2); EC 2.7.7.41
5. CDP-DG(i-13:0/i-18:0) + Glycerol 3-phosphate => Cytidine monophosphate + PGP(i-13:0/i-18:0); enzyme: CDP-diacylglycerol--glycerol-3-phosphate 3-phosphatidyltransferase, mitochondrial (PGS1); EC 2.7.8.5
6. PGP(i-13:0/i-18:0) + Water => PG(i-13:0/i-18:0) + Phosphate; enzyme: Phosphatidylglycerophosphatase and protein-tyrosine phosphatase 1 (PTPMT1)
7. PG(i-13:0/i-18:0) + CDP-DG(a-17:0/i-13:0) => Cytidine monophosphate + CL(i-13:0/i-18:0/a-17:0/i-13:0); enzyme: Cardiolipin synthase (CRLS1)

Linked pathways:
Glycolysis via Dihydroxyacetone phosphate

Proteins:
Phosphatidate cytidylyltransferase 2 (CDS2, O95674); Cardiolipin synthase (CRLS1, Q9UJA2); CDP-diacylglycerol--glycerol-3-phosphate 3-phosphatidyltransferase, mitochondrial (PGS1, Q32NB8); Glycerol-3-phosphate acyltransferase 1, mitochondrial (GPAM, Q9HCL2); Glycerol-3-phosphate dehydrogenase [NAD(+)], cytoplasmic (GPD1, P21695); Phosphatidylglycerophosphatase and protein-tyrosine phosphatase 1 (PTPMT1, Q8WUK0); 1-acyl-sn-glycerol-3-phosphate acyltransferase epsilon (AGPAT5, Q9NUQ2)

Metabolites:
CDP-DG(a-17:0/i-13:0); CDP-DG(i-13:0/i-18:0); CL(i-13:0/i-18:0/a-17:0/i-13:0); Coenzyme A; Cytidine monophosphate; Cytidine triphosphate; Dihydroxyacetone phosphate; Glycerol 3-phosphate; Hydrogen Ion; Isooctadecanoyl-CoA; Isotridecanoyl-CoA; LPA(i-13:0/0:0); NAD; NADH; PA(i-13:0/i-18:0); PG(i-13:0/i-18:0); PGP(i-13:0/i-18:0); Phosphate; Pyrophosphate; Water

References:
PMID 16678169, PMID 21173190, PMID 22409430, PMID 18238778, PMID 16460752, PMID 24549054, PMID 7772607, PMID 14702039, PMID 17974005